# De Novo Triacylglycerol Biosynthesis TG(a-25:0/8:0/i-24:0) (PW164927)

Organism: Bos taurus
Category: Metabolic
Propagated by homology from PW040015

## Description
A triglyceride (TG, triacylglycerol, TAG, or triacylglyceride) is an ester derived from glycerol and three fatty acids. Triglycerides are the main constituents of body fat in humans and other animals, as well as vegetable fat. They are also present in the blood to enable the bidirectional transference of adipose fat and blood glucose from the liver, and are a major component of human skin oils. (Wikipedia) De novo biosynthesis of triglycerides is also known as the phosphatidic acid pathway, and it is mainly associated with the liver and adipose tissue. All membrane-localized enzymes are coloured dark green in the image. First, dihydroxyacetone phosphate (or glycerone phosphate) from glycolysis is used by the cytosolic enzyme glycerol-3-phosphate dehydrogenase [NAD(+)] to synthesize sn-glycerol 3-phosphate. Second, the mitochondrial outer membrane enzyme glycerol-3-phosphate acyltransferase esterifies an acyl-group to the sn-1 position of sn-glycerol 3-phosphate to form 1-acyl-sn-glycerol 3-phosphate (lysophosphatidic acid or LPA). The next three steps are localized to the endoplasmic reticulum membrane. The enzyme 1-acyl-sn-glycerol-3-phosphate acyltransferase converts LPA into phosphatidic acid (1,2-diacyl-sn-glycerol 3-phosphate) by esterifying an acyl-group to the sn-2 position of the glycerol backbone. Next, magnesium-dependent phosphatidate phosphatase catalyzes the conversion of phosphatidic acid into diacylglycerol. Last, the enzyme diacylglycerol O-acyltransferase synthesizes triacylglycerol from diacylglycerol and a fatty acyl-CoA.

## Reactions among these elements
1. Dihydroxyacetone phosphate + NADH => Glycerol 3-phosphate + NAD; catalysed by Glycerol-3-phosphate dehydrogenase [NAD(+)], cytoplasmic (GPD1)
2. Anteisopentacosanoyl-CoA + Glycerol 3-phosphate => Coenzyme A + LysoPA(a-25:0/0:0); catalysed by Glycerol-3-phosphate acyltransferase (GNPAT)
3. LysoPA(a-25:0/0:0) + Octanoyl-CoA => Coenzyme A + PA(a-25:0/8:0); catalysed by 1-Acyl-sn-glycerol-3-phosphate acyltransferase
4. PA(a-25:0/8:0) + Water => DG(a-25:0/8:0/0:0) + Phosphate; catalysed by Phosphatidate phosphatase
5. DG(a-25:0/8:0/0:0) + Isotetracosanoyl-CoA => TG(a-25:0/8:0/i-24:0) + Coenzyme A; catalysed by Diacylglycerol O-acyltransferase

## Proteins
Glycerol-3-phosphate dehydrogenase [NAD(+)], cytoplasmic (GPD1, Q5EA88)

## Metabolites
Anteisopentacosanoyl-CoA; Coenzyme A; DG(a-25:0/8:0/0:0); Dihydroxyacetone phosphate; Glycerol 3-phosphate; Hydrogen Ion; Isotetracosanoyl-CoA; LysoPA(a-25:0/0:0); NAD; NADH; Octanoyl-CoA; PA(a-25:0/8:0); Phosphate; TG(a-25:0/8:0/i-24:0); Water